One subsystem of Tepidimicrobiaceae_MAG_01_testmultiplegenomes (TheMEMOLab/SalmonMicrobialGenomeAtlas_SMGA), a genome-scale metabolic model of an organism or community that the file does not name: 17 reactions and 9 genes.

1. Cytosine Deaminase, EC 3.5.4.1
   cytosine + H2O + H+ => Ammonium + uracil  (cytosol)
   Genes: Tepidimicrobiaceae_MAG_01__testmultiplegenomes.RAST.CDS.1253 or Tepidimicrobiaceae_MAG_01__testmultiplegenomes.RAST.CDS.1252

2. Pyrimidine-Nucleoside Phosphorylase (Uracil), EC 2.4.2.2, 2.4.2.3
   phosphate + Uridine <=> alpha-D-Ribose 1-phosphate + uracil  (cytosol)
   Genes: Tepidimicrobiaceae_MAG_01__testmultiplegenomes.RAST.CDS.1447

3. pyrimidine nucleoside phosphorylase cytosine
   cytosine + alpha-D-Ribose 1-phosphate <=> Cytidine + phosphate  (cytosol)
   Genes: Tepidimicrobiaceae_MAG_01__testmultiplegenomes.RAST.CDS.1447

4. Cytidine Deaminase, EC 3.5.4.5
   Cytidine + H2O + H+ => Ammonium + Uridine  (cytosol)
   Genes: Tepidimicrobiaceae_MAG_01__testmultiplegenomes.RAST.CDS.107

5. DCMP Deaminase, EC 3.5.4.12
   dCMP + H2O + H+ <=> dUMP + Ammonium  (cytosol)
   Genes: Tepidimicrobiaceae_MAG_01__testmultiplegenomes.RAST.CDS.1334

6. 5-Nucleotidase (dUMP), EC 3.1.3.5, 3.1.3.89
   dUMP + H2O => Deoxyuridine + phosphate  (cytosol)
   Genes: Tepidimicrobiaceae_MAG_01__testmultiplegenomes.RAST.CDS.1743 or Tepidimicrobiaceae_MAG_01__testmultiplegenomes.RAST.CDS.1743

7. Dihydropyrimidinase (5, 6-Dihydrouracil), EC 3.5.2.2
   5,6-dihydrouracil + H2O => N-carbamoyl-beta-alaninate + H+  (cytosol)
   Genes: Tepidimicrobiaceae_MAG_01__testmultiplegenomes.RAST.CDS.1843

8. Dihydropyrimidinase (Dihydrothymine), EC 3.5.2.2
   5,6-dihydrothymine + H2O => 3-Ureidoisobutyrate + H+  (cytosol)
   Genes: Tepidimicrobiaceae_MAG_01__testmultiplegenomes.RAST.CDS.1843

9. DUTP Diphosphatase, EC 3.6.1.-, 3.6.1.23, 3.6.1.9
   dUTP + H2O => dUMP + H+ + Diphosphate  (cytosol)
   Genes: Tepidimicrobiaceae_MAG_01__testmultiplegenomes.RAST.CDS.1394

10. 5-Methylcytosine aminohydrolase
   5-Methylcytosine + H2O + H+ => Ammonium + Thymine  (cytosol)
   Genes: Tepidimicrobiaceae_MAG_01__testmultiplegenomes.RAST.CDS.1253 or Tepidimicrobiaceae_MAG_01__testmultiplegenomes.RAST.CDS.1252

11. Thymidine Phosphorylase, EC 2.4.2.2, 2.4.2.4
   phosphate + Thymidine <=> 2-Deoxy-D-ribose 1-phosphate + Thymine  (cytosol)
   Genes: Tepidimicrobiaceae_MAG_01__testmultiplegenomes.RAST.CDS.1447

12. 5-Nucleotidase (dCMP), EC 3.1.3.5, 3.1.3.89
   dCMP + H2O => Deoxycytidine + phosphate  (cytosol)
   Genes: Tepidimicrobiaceae_MAG_01__testmultiplegenomes.RAST.CDS.1743

13. Deoxycytidine Deaminase, EC 3.5.4.5
   Deoxycytidine + H2O + H+ => Deoxyuridine + Ammonium  (cytosol)
   Genes: Tepidimicrobiaceae_MAG_01__testmultiplegenomes.RAST.CDS.107

14. 5-Nucleotidase (CMP), EC 3.1.3.5, 3.1.3.91
   CMP + H2O => Cytidine + phosphate  (cytosol)
   Genes: Tepidimicrobiaceae_MAG_01__testmultiplegenomes.RAST.CDS.1743

15. 5-Nucleotidase (dTMP), EC 3.1.3.35, 3.1.3.5, 3.1.3.89
   dTMP + H2O => phosphate + Thymidine  (cytosol)
   Genes: Tepidimicrobiaceae_MAG_01__testmultiplegenomes.RAST.CDS.1743

16. P1,P4-Bis(5-nucleosyl)-tetraphosphate nucleotidohydrolase
   H2O + P1,P4-Bis(5-uridyl) tetraphosphate; UppppU <=> 2 H+ + UMP + UTP  (cytosol)
   Genes: Tepidimicrobiaceae_MAG_01__testmultiplegenomes.RAST.CDS.97

17. 5-Nucleotidase (UMP), EC 3.1.3.5
   H2O + UMP => phosphate + Uridine  (cytosol)
   Genes: Tepidimicrobiaceae_MAG_01__testmultiplegenomes.RAST.CDS.1743

Subsystem: Pyrimidine catabolism